One subsystem of Path2Models BMID000000141436, a genome-scale metabolic model of Leuconostoc kimchii (strain IMSNU 11154 / KCTC 2386 / IH25): 2 reactions and 3 genes.
The model assigns no subsystems; reactions are grouped by the KEGG pathway of their KEGG reaction, so a group may be only a fragment of its pathway. Arrows are two-way because the pipeline did not curate directions.

- H(+) + NADH(2-) + acetyl-CoA(4-) <-> CoA + acetaldehyde + NAD(+) in the intracellular. acetaldehyde:NAD+ oxidoreductase (CoA-acetylating) (EC 1.2.1.10), encoded by LKI_04135 or MetaCyc_GJOL_835_MONOMER.
- 2-Hydroxy-5-methyl-cis,cis-muconate <-> 5-methyl-2-oxo-3-hexene-1,6-dioate in the intracellular. 2-Hydroxy-5-methyl-cis,cis-muconate 2-Oxo-5-methyl-cis-muconate isomerase (EC 5.3.2.-), encoded by LKI_09015.

Subsystem: Xylene degradation